# phospholipid biosynthesis CL(15:0cyclo/17:0cycw7c/16:1(9Z)/16:1(9Z)) (PW001147)

Organism: Escherichia coli K-12 MG1655
Source: ECMDB

## Reactions of these enzymes among the pathway's metabolites
1. Dihydroxyacetone phosphate + Hydrogen Ion + NADPH => NADP + Glycerol 3-phosphate; enzyme: Glycerol-3-phosphate dehydrogenase [NAD(P)+] (gpsA)
2. DG(19:1(9Z)/18:1(9Z)/0:0) + Hydrogen Ion + Cytidine triphosphate => Pyrophosphate + CDP-DG(19:1(9Z)/18:1(9Z)); enzyme: Phosphatidate cytidylyltransferase (cdsA)
3. CDP-DG(19:1(9Z)/18:1(9Z)) + Glycerol 3-phosphate => Hydrogen Ion + Cytidine monophosphate + PGP(18:1(9Z)/18:1(9Z)); enzyme: CDP-diacylglycerol--glycerol-3-phosphate 3-phosphatidyltransferase (pgsA)
4. CDP-DG(19:1(9Z)/18:1(9Z)) + L-Serine => PS(17:0/16:0) + Cytidine monophosphate + Hydrogen Ion; enzyme: CDP-diacylglycerol--serine O-phosphatidyltransferase (pssA)
5. Water + PGP(16:1(9Z)/16:1(9Z)) => Phosphate + PG(16:1(9Z)/16:1(9Z)); enzyme: Phosphatidylglycerophosphatase A (pgpA), Phosphatidylglycerophosphatase B (pgpB)

## Proteins
1-acyl-sn-glycerol-3-phosphate acyltransferase (plsC, b3018, P26647); Acyl carrier protein (acpP, b1094, P0A6A8); CDP-diacylglycerol--glycerol-3-phosphate 3-phosphatidyltransferase (pgsA, b1912, P0ABF8); CDP-diacylglycerol--serine O-phosphatidyltransferase (pssA, b2585, P23830); Cardiolipin synthase C (clsC, b1046, P75919); Glycerol-3-phosphate acyltransferase (plsB, b4041, P0A7A7); Glycerol-3-phosphate dehydrogenase [NAD(P)+] (gpsA, b3608, P0A6S7); Phosphatidate cytidylyltransferase (cdsA, b0175, P0ABG1); Phosphatidylglycerophosphatase A (pgpA, b0418, P18200); Phosphatidylglycerophosphatase B (pgpB, b1278, P0A924); Phosphatidylserine decarboxylase proenzyme (psd, b4160, P0A8K1)

## Metabolites
CDP-DG(19:1(9Z)/18:1(9Z)); CL(15:0cyclo/17:0cycw7c/16:1(9Z)/16:1(9Z)); Carbon dioxide; Coenzyme A; Cytidine monophosphate; Cytidine triphosphate; DG(19:1(9Z)/18:1(9Z)/0:0); Dihydroxyacetone phosphate; Ethanolamine; Glycerol 3-phosphate; Hydrogen ion; L-Serine; LPA(18:1(9Z)/0:0); NADP; NADPH; Octadecenoyl-CoA (N-C18:1CoA); PE(15:0/17:0cycw7c); PG(16:1(9Z)/16:1(9Z)); PGP(16:1(9Z)/16:1(9Z)); PGP(18:1(9Z)/18:1(9Z)); PS(17:0/16:0); PS(19:iso/18:1(9Z)); Phosphate; Pyrophosphate; Stearoyl-CoA; Water